KBase model GCF_000233915.3: genome-scale metabolic model of Pseudoxanthomonas spadix BD-a59

The model has 1044 reactions, 1011 metabolites and 684 genes. Metabolites by compartment: cytosol 953, extracellular space 58.
The model file names no subsystems; reactions are grouped by the subsystem or pathway that their identifiers have in BiGG, VMH, KEGG or MetaCyc, so a group may be only a fragment of its pathway.

Subsystems (reactions, genes):
- Reactions with no subsystem: 203, 186
- Exchange and demand reactions: 60, 0
- Glycerophospholipid metabolism: 50, 13
- Purine metabolism: 48, 31
- Pyrimidine metabolism: 39, 32
- Transport: 27, 37
- Glycine, serine and threonine metabolism: 25, 25
- Valine, leucine and isoleucine degradation: 24, 22
- Transport, Inner Membrane: 24, 18
- Arginine and proline metabolism: 23, 20
- Porphyrin and chlorophyll metabolism: 22, 13
- Fatty acid biosynthesis: 22, 20
- Cysteine and methionine metabolism: 21, 21
- Glycolysis / Gluconeogenesis: 19, 22
- Lipopolysaccharide biosynthesis: 18, 11
- Fatty acid elongation: 17, 9
- Phenylalanine, tyrosine and tryptophan biosynthesis: 17, 16
- Ubiquinone and other terpenoid-quinone biosynthesis: 15, 7
- Pentose phosphate pathway: 14, 15
- Folate biosynthesis: 13, 9
- Citrate cycle (TCA cycle): 12, 13
- Histidine metabolism: 12, 12
- Terpenoid backbone biosynthesis: 12, 6
- Alanine, aspartate and glutamate metabolism: 12, 13
- Pantothenate and CoA biosynthesis: 11, 9
- Pyruvate metabolism: 11, 11
- Starch and sucrose metabolism: 10, 8
- Propanoate metabolism: 10, 10
- Nicotinate and nicotinamide metabolism: 10, 11
- Glyoxylate and dicarboxylate metabolism: 10, 15
- Lipopolysaccharide Biosynthesis / Recycling: 10, 0
- Riboflavin metabolism: 9, 6
- Lysine biosynthesis: 9, 6
- Phenylalanine metabolism: 8, 13
- Vitamin B6 metabolism: 8, 7
- Valine, leucine and isoleucine biosynthesis: 8, 6
- Amino sugar and nucleotide sugar metabolism: 8, 9
- One carbon pool by folate: 7, 5
- Tryptophan metabolism: 7, 6
- Inorganic Ion Transport and Metabolism: 7, 14
- Glutathione metabolism: 6, 14
- Streptomycin biosynthesis: 6, 7
- Oxidative Phosphorylation: 6, 18
- beta-Alanine metabolism: 6, 11
- Peptidoglycan biosynthesis: 6, 3
- Benzoate degradation: 6, 7
- Fatty Acid Degradation: 5, 10
- Fructose and mannose metabolism: 4, 5
- Thiamine metabolism: 4, 3
- Cofactor and Prosthetic Group Biosynthesis: 4, 3
- Methane metabolism: 3, 4
- Carbon fixation in photosynthetic organisms: 3, 4
- Sulfur metabolism: 3, 3
- Lysine degradation: 3, 3
- D-Glutamine and D-glutamate metabolism: 3, 2
- Naphthalene degradation: 3, 1
- Synthesis and degradation of ketone bodies: 3, 4
- Cysteine Metabolism: 2, 3
- Alternate Carbon Metabolism: 2, 2
- Taurine and hypotaurine metabolism: 2, 2
- Transport, Vacuolar: 2, 2
- Inositol phosphate metabolism: 2, 1
- Transport, Outer Membrane Porin: 2, 2
- Aminobenzoate degradation: 2, 3
- Pentose and glucuronate interconversions: 2, 2
- Galactose metabolism: 2, 4
- superpathway of chorismate metabolism: 2, 1
- Citric Acid Cycle: 2, 4
- Lipid A-core biosynthesis (E. coli K-12): 2, 1
- adenosylcobalamin biosynthesis II (aerobic): 2, 1
- D-Alanine metabolism: 2, 1
- long-chain fatty acid activation: 2, 6
- Glycerolipid metabolism: 2, 5
- superpathway of (Kdo)2-lipid A biosynthesis: 1, 1
- (aminomethyl)phosphonate degradation: 1, 1
- Methionine Metabolism: 1, 1
- Polycyclic aromatic hydrocarbon degradation: 1, 1
- Purine and Pyrimidine Biosynthesis: 1, 1
- Cyanoamino acid metabolism: 1, 4
- Teichoic acid biosynthesis: 1, 1
- superpathway of phospholipid biosynthesis I (bacteria): 1, 1
- Peptidoglycan Metabolism: 1, 1
- superoxide radicals degradation: 1, 3
- Nitrogen metabolism: 1, 1
- Dioxin degradation: 1, 1
- Oxidoreduction of electron transfer metabolites: 1, 14
- rubber biosynthesis: 1, 1
- Alanine and Aspartate Metabolism: 1, 1
- formaldehyde oxidation II (glutathione-dependent): 1, 1
- heterolactic fermentation: 1, 1
- ATP biosynthesis: 1, 5
- Butanoate metabolism: 1, 6
- superpathway of methylglyoxal degradation: 1, 1
- ophiobolin F biosynthesis: 1, 1
- enterobacterial common antigen biosynthesis: 1, 1
- aerobic respiration I (cytochrome c): 1, 4
- Quinone Biosynthesis: 1, 1
- Methionine and cysteine metabolism: 1, 1
- L-valine degradation I: 1, 1
- Valine, leucine, and isoleucine metabolism: 1, 4
- Carbon fixation pathways in prokaryotes: 1, 4
- superpathway of cytosolic glycolysis (plants), pyruvate dehydrogenase and TCA cycle: 1, 3
- Styrene degradation: 1, 2
- trehalose biosynthesis I: 1, 1
- Nucleotide Metabolism: 1, 1
- arsenic detoxification (mammals): 1, 1
- superpathway of histidine, purine, and pyrimidine biosynthesis: 1, 1
- Biotin metabolism: 1, 1
- Respiration: 1, 1
- sedoheptulose bisphosphate bypass: 1, 1
- superpathway of purine nucleotides de novo biosynthesis II: 1, 1
- pentose phosphate pathway (oxidative branch) I: 1, 2
- beta-alanine biosynthesis II: 1, 1
- Fatty acid activation: 1, 6
- Fatty acid synthesis: 1, 0
- Transport, extracellular: 1, 0
- Lipids: 1, 0
- Threonine and Lysine Metabolism: 1, 0
- L-lysine biosynthesis I: 1, 0

Biomass reaction GramNegativeBiomass auto biomass: 35.5403 H2O + 40.1102 ATP + 0.00309647 NAD + 0.00309647 NADP + 0.00309647 CoA + 0.00309647 FAD + 0.00309647 Pyridoxal phosphate + 0.00309647 S-Adenosyl-L-methionine + 0.219088 L-Glutamate + 0.00309647 Heme + 0.00309647 Mn2+ + 0.50987 Glycine + 0.00309647 Zn2+ + 0.427934 L-Alanine + 0.135407 GTP + 0.285438 L-Lysine + 0.200831 L-Aspartate + 0.00309647 GSH + 0.00309647 Sulfate + 0.246697 L-Arginine + 0.0841036 CTP + 0.219088 L-Glutamine + 0.179456 L-Serine + 0.00309647 TPP + 0.00309647 Cu2+ + 0.127801 L-Methionine + 0.0908319 UTP + 0.00309647 Ca2+ + 0.0472019 L-Tryptophan + 0.154519 L-Phenylalanine + 0.120677 L-Tyrosine + 0.0761465 L-Cysteine + 0.00309647 Tetrahydrofolate + 0.00309647 Cl- + 0.375389 L-Leucine + 0.0103475 dATP + 0.00309647 Putrescine + 0.0792636 L-Histidine + 0.184355 L-Proline + 0.200831 L-Asparagine + 0.00309647 Co2+ + 0.352233 L-Valine + 0.211073 L-Threonine + 0.00309647 Calomide + 0.00309647 10-Formyltetrahydrofolate + 0.00309647 K+ + 0.00309647 Riboflavin + 0.021688 dGTP + 0.00309647 Mg + 0.00309647 Spermidine + 0.241799 L-Isoleucine + 0.00309647 5-Methyltetrahydrofolate + 0.021688 dCTP + 0.0103475 TTP + 0.00309647 Siroheme + 0.0250106 Bactoprenyl diphosphate + 0.00309647 Fe2+ + 0.00309647 fe3 + 0.00309647 ACP + 0.00309647 2-Demethylmenaquinone 8 + 0.0250106 core oligosaccharide lipid A + 0.00309647 Menaquinone 8 + 0.010648 phosphatidylethanolamine dioctadecanoyl + 0.010648 Phosphatidylglycerol dioctadecanoyl + 0.00309647 Ubiquinone-8 + 0.0250106 Peptidoglycan polymer (n subunits) + 0.010648 Diisoheptadecanoylphosphatidylethanolamine + 0.010648 Dianteisoheptadecanoylphosphatidylethanolamine + 0.010648 Diisoheptadecanoylphosphatidylglycerol + 0.010648 Dianteisoheptadecanoylphosphatidylglycerol + 0.010648 Stearoylcardiolipin (B. subtilis) + 0.010648 Isoheptadecanoylcardiolipin (B. subtilis) + 0.010648 Anteisoheptadecanoylcardiolipin (B. subtilis) + Protein biosynthesis + DNA replication + RNA transcription => 40 ADP + 39.9969 Phosphate + 0.484589 PPi + 40 H+ + 0.00309647 Dimethylbenzimidazole + 0.00309647 Cobinamide + Biomass + 0.00309647 apo-ACP + 0.0250106 Peptidoglycan polymer (n-1 subunits)